One subsystem of Model Exported from COBRA Toolbox (Ampholyt/ppa-yli-comparison), a genome-scale metabolic model of Yarrowia lipolytica CLIB122: 7 reactions.

1. H2O transport, cytoplasm-vacuolar membrane
   H2O (m32) <=> H2O (m1617)  (cytoplasm)

2. phosphate transport, cytoplasm-vacuolar membrane
   phosphate (m35) <=> phosphate (m1618)  (cytoplasm)

3. H+ transport, cytoplasm-vacuolar membrane
   H+_p+1 (m10) <=> H+_p+1 (m19)  (cytoplasm)

4. ATP transport, cytoplasm-vacuolar membrane
   ATP (m141) <=> ATP (m16)  (cytoplasm)

5. ADP transport, cytoplasm-vacuolar membrane
   ADP (m143) <=> ADP (m18)  (cytoplasm)

6. carbon dioxide transport, cytoplasm-vacuolar membrane
   carbon dioxide (m82) <=> carbon dioxide (m876)  (cytoplasm)

7. 1-phosphatidyl-1D-myo-inositol 3,5-bisphosphate transport, vacuolar membrane-cytoplasm
   1-phosphatidyl-1D-myo-inositol 3,5-bisphosphate (m17) <=> 1-phosphatidyl-1D-myo-inositol 3,5-bisphosphate (m1683)  (cytoplasm)

Subsystem: Transport, vacuolar membrane